A KEGG organism pathway
Organism: Cebidichthys violaceus (monkeyface prickleback) (Eukaryotes > Animals > Fishes > other Teleostei) (part 2 of 2)
Projected from a reference pathway through KEGG orthologs, so not all of it need apply to this organism.

Further reactions
- 4-Aminobutanoate <=> Succinate semialdehyde. 4-Aminobutanoate + 2-Oxoglutarate <=> Succinate semialdehyde + L-Glutamate (R01648, EC 2.6.1.19). Catalysed by 4-aminobutyrate aminotransferase / (S)-3-amino-2-methylpropionate transaminase: abat (137882447).
- L-Glutamate <=> L-Glutamyl-tRNA(Glu). tRNA(Glu) + L-Glutamate + ATP <=> L-Glutamyl-tRNA(Glu) + Diphosphate + AMP (R05578, EC 6.1.1.17). Catalysed by glutamyl-tRNA synthetase: ears2 (137885442); bifunctional glutamyl/prolyl-tRNA synthetase: eprs1 (137887426).
- 5-Aminolevulinate <=> Porphobilinogen. 2 5-Aminolevulinate <=> Porphobilinogen + 2 H2O (R00036, EC 4.2.1.24). Catalysed by porphobilinogen synthase: alad (137888930).
- Porphobilinogen <=> Hydroxymethylbilane. 4 Porphobilinogen + H2O <=> Hydroxymethylbilane + 4 Ammonia (R00084, EC 2.5.1.61). Catalysed by hydroxymethylbilane synthase: 137868648.
- Hydroxymethylbilane <=> Uroporphyrinogen III. Hydroxymethylbilane <=> Uroporphyrinogen III + H2O (R03165, EC 4.2.1.75). Catalysed by uroporphyrinogen-III synthase: uros (137892068).
- Isocitrate <=> 2-Oxoglutarate. Isocitrate + NAD+ <=> 2-Oxoglutarate + CO2 + NADH + H+ (R00709, EC 1.1.1.41). Catalysed by isocitrate dehydrogenase (NAD+): idh3b (137879471), idh3a (137881756), 137886378, idh3g (137889654), 137889801.
- 3-Phospho-D-glycerate <=> 3-Phosphonooxypyruvate. 3-Phospho-D-glycerate + NAD+ <=> 3-Phosphonooxypyruvate + NADH + H+ (R01513, EC 1.1.1.95). Catalysed by D-3-phosphoglycerate dehydrogenase / 2-oxoglutarate reductase: phgdh (137867741).
- D-Ribose 5-phosphate <=> 5-Phospho-alpha-D-ribose 1-diphosphate. ATP + D-Ribose 5-phosphate <=> AMP + 5-Phospho-alpha-D-ribose 1-diphosphate (R01049, EC 2.7.6.1). Catalysed by ribose-phosphate pyrophosphokinase: prps1b (137875372), 137879032.
- L-Pipecolate <=> (S)-2,3,4,5-Tetrahydropyridine-2-carboxylate. L-Pipecolate + Oxygen <=> (S)-2,3,4,5-Tetrahydropyridine-2-carboxylate + Hydrogen peroxide (R02204, EC 1.5.3.7). Catalysed by sarcosine oxidase / L-pipecolate oxidase: pipox (137874018).
- L-2-Aminoadipate 6-semialdehyde <=> L-2-Aminoadipate. L-2-Aminoadipate 6-semialdehyde + NAD+ + H2O <=> L-2-Aminoadipate + NADH + H+ (R03102, EC 1.2.1.31). Catalysed by aldehyde dehydrogenase family 7 member A1: aldh7a1.
- L-2-Aminoadipate 6-semialdehyde <=> L-2-Aminoadipate. L-2-Aminoadipate 6-semialdehyde + NADP+ + H2O <=> L-2-Aminoadipate + NADPH + H+ (R03103, EC 1.2.1.31). Catalysed by aldehyde dehydrogenase family 7 member A1: aldh7a1.
- L-Serine <=> 5,10-Methylenetetrahydromethanopterin. L-Serine + 5,6,7,8-Tetrahydromethanopterin <=> 5,10-Methylenetetrahydromethanopterin + Glycine + H2O (R09099, EC 2.1.2.1). Catalysed by glycine hydroxymethyltransferase: shmt2, 137878218, 137889399.
- 2-Phospho-D-glycerate <=> 3-Phospho-D-glycerate (R01518, EC 5.4.2.11). Catalysed by 2,3-bisphosphoglycerate-dependent phosphoglycerate mutase: pgam2 (137868889), 137880790, 137886529; bisphosphoglycerate/phosphoglycerate mutase: bpgm (137881821).
- alpha-D-Glucose 6-phosphate <=> beta-D-Fructose 6-phosphate (R02740, EC 5.3.1.9). Catalysed by glucose-6-phosphate isomerase: 137880949, gpib.
- Homogentisate <=> 4-Maleylacetoacetate. Homogentisate + Oxygen <=> 4-Maleylacetoacetate (R02519, EC 1.13.11.5). Catalysed by homogentisate 1,2-dioxygenase: hgd (137871810).
- 4-Maleylacetoacetate <=> 4-Fumarylacetoacetate (R03181, EC 5.2.1.2). Catalysed by maleylacetoacetate isomerase: gstz1 (137869543).
- 3-Fumarylpyruvate <=> Fumarate + Pyruvate. 3-Fumarylpyruvate + H2O <=> Fumarate + Pyruvate (R01085, EC 3.7.1.5). Catalysed by acylpyruvate hydrolase: fahd1 (137878711).
- Gentisate aldehyde <=> 2,5-Dihydroxybenzoate. 2,5-Dihydroxybenzoate + Hydrogen peroxide <=> Gentisate aldehyde + Oxygen + H2O (R02657, EC 1.2.3.1). Catalysed by aldehyde oxidase: aox6 (137878899).
- S-(Hydroxymethyl)glutathione <=> S-Formylglutathione. S-(Hydroxymethyl)glutathione + NAD+ <=> S-Formylglutathione + NADH + H+ (R06983, EC 1.1.1.284). Catalysed by S-(hydroxymethyl)glutathione dehydrogenase / alcohol dehydrogenase: 137875719, 137875720, 137877620, 137877621, 137877625, 137877626, 137877664, 137877733, 137877810, 137877825, 137877838.
- S-Formylglutathione <=> Formate. S-Formylglutathione + H2O <=> Formate + Glutathione (R00527, EC 3.1.2.12). Catalysed by S-formylglutathione hydrolase: esd (137866283).
- 5-Methyltetrahydrofolate <=> 5,10-Methylenetetrahydrofolate. 5-Methyltetrahydrofolate + NADP+ <=> 5,10-Methylenetetrahydrofolate + NADPH + H+ (R01224, EC 1.5.1.53). Catalysed by methylenetetrahydrofolate reductase (NADPH): mthfr (137889730).
- D-Gluconic acid <=> 6-Phospho-D-gluconate. ATP + D-Gluconic acid <=> ADP + 6-Phospho-D-gluconate (R01737, EC 2.7.1.12). Catalysed by gluconokinase: 137867077.
- Xanthine <=> Urate. Xanthine + NAD+ + H2O <=> Urate + NADH + H+ (R02103, EC 1.17.1.4). Catalysed by xanthine dehydrogenase/oxidase: xdh (137887496).
- Urate <=> 5-Hydroxyisourate. Urate + Oxygen + H2O <=> 5-Hydroxyisourate + Hydrogen peroxide (R02106, EC 1.7.3.3). Catalysed by urate oxidase: uox (137870318).
- 5-Hydroxyisourate <=> 5-Hydroxy-2-oxo-4-ureido-2,5-dihydro-1H-imidazole-5-carboxylate. 5-Hydroxyisourate + H2O <=> 5-Hydroxy-2-oxo-4-ureido-2,5-dihydro-1H-imidazole-5-carboxylate (R06601, EC 3.5.2.17). Catalysed by 5-hydroxyisourate hydrolase: urahb (137881109), uraha (137887837).
- (S)-Allantoin <=> Allantoate. (S)-Allantoin + H2O <=> Allantoate (R02425, EC 3.5.2.5). Catalysed by allantoinase: zgc:103559 (137870519).
- Allantoate <=> (S)-Ureidoglycolate + Urea. Allantoate + H2O <=> (S)-Ureidoglycolate + Urea (R02422, EC 3.5.3.4). Catalysed by allantoicase: allc (137871360).
- Ammonia <=> L-Glutamine. ATP + L-Glutamate + Ammonia <=> ADP + Orthophosphate + L-Glutamine (R00253, EC 6.3.1.2). Catalysed by glutamine synthetase: glulb (137870543), 137886800, glula (137892609).
- 1,3,7-Trimethyluric acid <=> 3,6,8-Trimethylallantoin. 1,3,7-Trimethyluric acid + Oxygen + 2 H2O <=> 3,6,8-Trimethylallantoin + CO2 + Hydrogen peroxide (R07981, EC 1.7.3.3). Catalysed by urate oxidase: uox.
- 3'-Phosphoadenylyl sulfate <=> Adenylyl sulfate. 3'-Phosphoadenylyl sulfate + H2O <=> Adenylyl sulfate + Orthophosphate (R00508, EC 3.1.3.7). Catalysed by 3'(2'), 5'-bisphosphate nucleotidase: bpnt1 (137870898); Golgi-resident PAP phosphatase: bpnt2 (137866195).
- Sulfite <=> Sulfate. Sulfite + Oxygen + H2O <=> Sulfate + Hydrogen peroxide (R00533, EC 1.8.3.1). Catalysed by sulfite oxidase: suox (137879564).
- Hydrogen sulfide <=> S-Sulfanylglutathione. Hydrogen sulfide + Glutathione + Quinone <=> S-Sulfanylglutathione + Hydroquinone (R11929, EC 1.8.5.8). Catalysed by eukaryotic sulfide quinone oxidoreductase: 137881612, 137881613.
- S-Sulfanylglutathione <=> Sulfite. S-Sulfanylglutathione + Oxygen + H2O <=> Glutathione + Sulfite (R08678, EC 1.13.11.18). Catalysed by sulfur dioxygenase: ethe1 (137891403).
- Methanethiol <=> Hydrogen sulfide. Methanethiol + Oxygen + H2O <=> Hydrogen sulfide + Formaldehyde + Hydrogen peroxide (R01851, EC 1.8.3.4). Catalysed by methanethiol oxidase: selenbp1 (137887158).
- Thiosulfate <=> Sulfite. Thiosulfate + Cyanide ion <=> Sulfite + Thiocyanate (R01931, EC 2.8.1.1). Catalysed by thiosulfate/3-mercaptopyruvate sulfurtransferase: 137878212, 137878603.
- Carbamoyl phosphate <=> Ammonia + CO2. 2 ATP + Ammonia + CO2 + H2O <=> 2 ADP + Orthophosphate + Carbamoyl phosphate (R00149, EC 6.3.4.16). Catalysed by carbamoyl-phosphate synthase (ammonia): cps1 (137866664).
- D-Glucose 1-phosphate <=> UDP-glucose. UTP + D-Glucose 1-phosphate <=> Diphosphate + UDP-glucose (R00289, EC 2.7.7.9). Catalysed by UTP--glucose-1-phosphate uridylyltransferase: ugp2b (137872224), 137885496.
- UDP-glucose <=> UDP-glucuronate. UDP-glucose + H2O + 2 NAD+ <=> UDP-glucuronate + 2 NADH + 2 H+ (R00286, EC 1.1.1.22). Catalysed by UDPglucose 6-dehydrogenase: ugdh (137868586).
- O-Phospho-L-serine <=> L-Serine. O-Phospho-L-serine + H2O <=> L-Serine + Orthophosphate (R00582, EC 3.1.3.3). Catalysed by phosphoserine phosphatase: psph (137872328).
- Ethanol <=> Acetaldehyde. Ethanol + NADP+ <=> Acetaldehyde + NADPH + H+ (R00746, EC 1.1.1.2). Catalysed by alcohol dehydrogenase (NADP+): akr1a1a (137866752), akr1a1b (137870559).
- Ethanol <=> Acetaldehyde. Ethanol + NAD+ <=> Acetaldehyde + NADH + H+ (R00754, EC 1.1.1.1). Catalysed by S-(hydroxymethyl)glutathione dehydrogenase / alcohol dehydrogenase: 137875719, 137875720, 137877620, 137877621, 137877625, 137877626, 137877664, 137877733, 137877810, 137877825, 137877838.
- D-Fructose <=> D-Fructose 1-phosphate. ATP + D-Fructose <=> ADP + D-Fructose 1-phosphate (R00866, EC 2.7.1.3). Catalysed by ketohexokinase: khk (137880597).
- D-Fructose 1-phosphate <=> Glycerone phosphate. D-Fructose 1-phosphate <=> Glycerone phosphate + D-Glyceraldehyde (R02568, EC 4.1.2.13). Catalysed by fructose-bisphosphate aldolase, class I: aldob, aldoca, aldocb, 137882459.
- alpha-D-Glucose <=> beta-D-Glucose (R01602, EC 5.1.3.3). Catalysed by aldose 1-epimerase: galm (137885499).
- D-Glucono-1,5-lactone <=> D-Gluconic acid. D-Glucono-1,5-lactone + H2O <=> D-Gluconic acid (R01519, EC 3.1.1.17). Catalysed by gluconolactonase: rgn (137887306).
- beta-D-Glucose <=> beta-D-Glucose 6-phosphate. ATP + beta-D-Glucose <=> ADP + beta-D-Glucose 6-phosphate (R01600, EC 2.7.1.1). Catalysed by hexokinase: gck (137876862), hk2 (137879798), 137885301, 137887345, hk1 (137887347).
- beta-D-Glucose <=> beta-D-Glucose 6-phosphate. beta-D-Glucose + ADP <=> beta-D-Glucose 6-phosphate + AMP (R09086, EC 2.7.1.147). Catalysed by ADP-dependent glucokinase: adpgk (137886341), adpgk2 (137887688).
- alpha-D-Glucose <=> alpha-D-Glucose 6-phosphate. ATP + alpha-D-Glucose <=> ADP + alpha-D-Glucose 6-phosphate (R01786, EC 2.7.1.1). Catalysed by hexokinase: gck, hk2, 137885301, 137887345, hk1.
- alpha-D-Glucose <=> alpha-D-Glucose 6-phosphate. alpha-D-Glucose + ADP <=> alpha-D-Glucose 6-phosphate + AMP (R09085, EC 2.7.1.147). Catalysed by ADP-dependent glucokinase: adpgk, adpgk2.
- D-Glucose 1-phosphate <=> alpha-D-Glucose 6-phosphate (R00959, EC 5.4.2.2). Catalysed by phosphoglucomutase: pgm1 (137870407), 137892723; phosphoglucomutase / phosphopentomutase: pgm2 (137868595).
- Butanoyl-CoA <=> Crotonoyl-CoA. Butanoyl-CoA + FAD <=> FADH2 + Crotonoyl-CoA (R01175, EC 1.3.8.1). Catalysed by butyryl-CoA dehydrogenase: acads (137869148).
- Benzoyl phosphate <=> Benzoate. Benzoyl phosphate + H2O <=> Benzoate + Orthophosphate (R01421, EC 3.6.1.7). Catalysed by acylphosphatase: acyp1 (137869525), 137888497.
- D-Glucuronate <=> D-Glucuronate 1-phosphate. ATP + D-Glucuronate <=> ADP + D-Glucuronate 1-phosphate (R01476, EC 2.7.1.43). Catalysed by glucuronokinase: gkup (137868619).
- Pyridoxal <=> 4-Pyridoxate. Pyridoxal + Oxygen + H2O <=> 4-Pyridoxate + Hydrogen peroxide (R01709, EC 1.2.3.1). Catalysed by aldehyde oxidase: aox6.
- Pyridoxamine <=> Pyridoxal. Pyridoxamine + H2O + Oxygen <=> Pyridoxal + Ammonia + Hydrogen peroxide (R01710, EC 1.4.3.5). Catalysed by pyridoxamine 5'-phosphate oxidase: pnpo (137891963).
- Pyridoxine <=> Pyridoxal. Pyridoxine + Oxygen <=> Pyridoxal + Hydrogen peroxide (R01711, EC 1.4.3.5). Catalysed by pyridoxamine 5'-phosphate oxidase: pnpo.
- (S)-Lactate <=> Pyruvate. (S)-Lactate + NAD+ <=> Pyruvate + NADH + H+ (R00703, EC 1.1.1.27). Catalysed by L-lactate dehydrogenase: ldhba (137877335), ldhbb (137881074), ldha (137881483).
- epsilon-Caprolactone <=> 6-Hydroxyhexanoic acid. epsilon-Caprolactone + H2O <=> 6-Hydroxyhexanoic acid (R03751, EC 3.1.1.17). Catalysed by gluconolactonase: rgn.
- 6-Hydroxyhexanoic acid <=> Adipate semialdehyde. 6-Hydroxyhexanoic acid + NADP+ <=> Adipate semialdehyde + NADPH + H+ (R05231, EC 1.1.1.2). Catalysed by alcohol dehydrogenase (NADP+): akr1a1a, akr1a1b.
- 3-Hydroxy-3-(4-methylpent-3-en-1-yl)glutaryl-CoA <=> 7-Methyl-3-oxo-6-octenoyl-CoA. 3-Hydroxy-3-(4-methylpent-3-en-1-yl)glutaryl-CoA <=> 7-Methyl-3-oxo-6-octenoyl-CoA + Acetate (R08090, EC 4.1.3.4). Catalysed by hydroxymethylglutaryl-CoA lyase: hmgcl (137880518), hmgcll1 (137881736).
- 3-Hydroxy-5-methylhex-4-enoyl-CoA <=> 5-Methyl-3-oxo-4-hexenoyl-CoA. 3-Hydroxy-5-methylhex-4-enoyl-CoA + NAD+ <=> 5-Methyl-3-oxo-4-hexenoyl-CoA + NADH + H+ (R08094, EC 1.1.1.35). Catalysed by 3-hydroxyacyl-CoA dehydrogenase: hadh.
- O-Phospho-L-serine <=> 3-Phosphonooxypyruvate. O-Phospho-L-serine + 2-Oxoglutarate <=> 3-Phosphonooxypyruvate + L-Glutamate (R04173, EC 2.6.1.52). Catalysed by phosphoserine aminotransferase: psat1 (137867040).
- Protoanemonin <=> cis-Acetylacrylate. Protoanemonin + H2O <=> cis-Acetylacrylate (R05510, EC 3.1.1.45). Catalysed by carboxymethylenebutenolidase: cmbl (137871819).
- cis-4-Carboxymethylenebut-2-en-4-olide <=> 2-Maleylacetate. cis-4-Carboxymethylenebut-2-en-4-olide + H2O <=> 2-Maleylacetate (R03893, EC 3.1.1.45). Catalysed by carboxymethylenebutenolidase: cmbl.
- Chloroacetaldehyde <=> Chloroacetic acid. Chloroacetaldehyde + NAD+ + H2O <=> Chloroacetic acid + NADH + H+ (R05286, EC 1.2.1.3). Catalysed by aldehyde dehydrogenase (NAD+): aldh3a2b, 137876653, 137876670, 137890466, aldh16a1.
- trans-3-Chloro-2-propene-1-ol <=> trans-3-Chloroallyl aldehyde. trans-3-Chloro-2-propene-1-ol + NAD+ <=> trans-3-Chloroallyl aldehyde + NADH + H+ (R05233, EC 1.1.1.1). Catalysed by S-(hydroxymethyl)glutathione dehydrogenase / alcohol dehydrogenase: 137875719, 137875720, 137877620, 137877621, 137877625, 137877626, 137877664, 137877733, 137877810, 137877825, 137877838.
- trans-3-Chloroallyl aldehyde <=> trans-3-Chloroacrylic acid. trans-3-Chloroallyl aldehyde + H2O <=> trans-3-Chloroacrylic acid + 2 H+ (R05237, EC 1.2.1.3). Catalysed by aldehyde dehydrogenase (NAD+): aldh3a2b, 137876653, 137876670, 137890466, aldh16a1.
- cis-3-Chloro-2-propene-1-ol <=> cis-3-Chloroallyl aldehyde. cis-3-Chloro-2-propene-1-ol + NAD+ <=> cis-3-Chloroallyl aldehyde + NADH + H+ (R05234, EC 1.1.1.1). Catalysed by S-(hydroxymethyl)glutathione dehydrogenase / alcohol dehydrogenase: 137875719, 137875720, 137877620, 137877621, 137877625, 137877626, 137877664, 137877733, 137877810, 137877825, 137877838.
- cis-3-Chloroallyl aldehyde <=> cis-3-Chloroacrylic acid. cis-3-Chloroallyl aldehyde + H2O <=> cis-3-Chloroacrylic acid + 2 H+ (R05238, EC 1.2.1.3). Catalysed by aldehyde dehydrogenase (NAD+): aldh3a2b, 137876653, 137876670, 137890466, aldh16a1.
- Phenylacetaldehyde <=> Phenylacetic acid. Phenylacetaldehyde + NAD+ + H2O <=> Phenylacetic acid + NADH + H+ (R02536, EC 1.2.1.5). Catalysed by aldehyde dehydrogenase (NAD(P)+): aldh3b4, aldh3b1, 137888509, 137890749.
- Phenylacetaldehyde <=> Phenylacetic acid. Phenylacetaldehyde + NADP+ + H2O <=> Phenylacetic acid + NADPH + H+ (R02537, EC 1.2.1.5). Catalysed by aldehyde dehydrogenase (NAD(P)+): aldh3b4, aldh3b1, 137888509, 137890749.
- cis-2-Chloro-4-carboxymethylenebut-2-en-1,4-olide <=> 2-Chloromaleylacetate. cis-2-Chloro-4-carboxymethylenebut-2-en-1,4-olide + H2O <=> 2-Chloromaleylacetate (R05511, EC 3.1.1.45). Catalysed by carboxymethylenebutenolidase: cmbl.
- trans-4-Carboxymethylenebut-2-en-4-olide <=> 2-Maleylacetate. trans-4-Carboxymethylenebut-2-en-4-olide + H2O <=> 2-Maleylacetate (R06838, EC 3.1.1.45). Catalysed by carboxymethylenebutenolidase: cmbl.
- 2,5-Dichloro-carboxymethylenebut-2-en-4-olide <=> 2,5-Dichloro-4-oxohex-2-enedioate. 2,5-Dichloro-carboxymethylenebut-2-en-4-olide + H2O <=> 2,5-Dichloro-4-oxohex-2-enedioate (R06835, EC 3.1.1.45). Catalysed by carboxymethylenebutenolidase: cmbl.
- 1-Hydroxymethylnaphthalene <=> 1-Naphthaldehyde. 1-Hydroxymethylnaphthalene + NAD+ <=> 1-Naphthaldehyde + NADH + H+ (R06917, EC 1.1.1.1). Catalysed by S-(hydroxymethyl)glutathione dehydrogenase / alcohol dehydrogenase: 137875719, 137875720, 137877620, 137877621, 137877625, 137877626, 137877664, 137877733, 137877810, 137877825, 137877838.
- (2-Naphthyl)methanol <=> 2-Naphthaldehyde. (2-Naphthyl)methanol + NAD+ <=> 2-Naphthaldehyde + NADH + H+ (R06927, EC 1.1.1.1). Catalysed by S-(hydroxymethyl)glutathione dehydrogenase / alcohol dehydrogenase: 137875719, 137875720, 137877620, 137877621, 137877625, 137877626, 137877664, 137877733, 137877810, 137877825, 137877838.
- 2,4-Diamino-6-nitrotoluene <=> 4-Acetamido-2-amino-6-nitrotoluene. 2,4-Diamino-6-nitrotoluene + Acetyl-CoA <=> 4-Acetamido-2-amino-6-nitrotoluene + CoA (R08036, EC 2.3.1.5). Catalysed by arylamine N-acetyltransferase: 137887500, 137887513, 137887581, 137887630.
- Citronellyl-CoA <=> Geranoyl-CoA. Citronellyl-CoA + Acceptor <=> Geranoyl-CoA + Reduced acceptor (R08089, EC 1.3.99.-). Catalysed by citronellyl-CoA dehydrogenase: zgc:85777 (137872696).
- 5-Fluoromuconolactone <=> 2-Maleylacetate. 5-Fluoromuconolactone + H2O <=> 2-Maleylacetate + Hydrofluoric acid (R08120, EC 3.1.1.45). Catalysed by carboxymethylenebutenolidase: cmbl.
- 4-Fluoromuconolactone <=> 2-Maleylacetate. 4-Fluoromuconolactone + H2O <=> 2-Maleylacetate + Hydrofluoric acid (R08121, EC 3.1.1.45). Catalysed by carboxymethylenebutenolidase: cmbl.
- L-Fucose <=> L-Fucono-1,5-lactone. L-Fucose + NAD+ <=> L-Fucono-1,5-lactone + NADH + H+ (R08926, EC 1.1.1.122). Catalysed by D-threo-aldose 1-dehydrogenase: hsd17b14 (137884096).
- L-Fuconate <=> 2-Dehydro-3-deoxy-L-fuconate. L-Fuconate <=> 2-Dehydro-3-deoxy-L-fuconate + H2O (R03688, EC 4.2.1.68). Catalysed by L-fuconate dehydratase: enosf1 (137871897).
- 2,3,5-Trichlorodienelactone <=> 2,3,5-Trichloromaleylacetate. 2,3,5-Trichlorodienelactone + H2O <=> 2,3,5-Trichloromaleylacetate (R09136, EC 3.1.1.45). Catalysed by carboxymethylenebutenolidase: cmbl.
- 3-Chloro-2-methyldienelactone <=> 3-Chloro-2-methylmaleylacetate. 3-Chloro-2-methyldienelactone + H2O <=> 3-Chloro-2-methylmaleylacetate (R09220, EC 3.1.1.45). Catalysed by carboxymethylenebutenolidase: cmbl.
- 2-Chloro-5-methyl-cis-dienelactone <=> 2-Chloro-5-methylmaleylacetate. 2-Chloro-5-methyl-cis-dienelactone + H2O <=> 2-Chloro-5-methylmaleylacetate (R09222, EC 3.1.1.45). Catalysed by carboxymethylenebutenolidase: cmbl.

Other genes on the map
- amacr (137869373): (RefSeq) alpha-methylacyl-CoA racemase [K01796; EC 5.1.99.4]
- fuom (137881393): (RefSeq) fucose mutarotase [K02431; EC 5.1.3.29]
- pdhx (137881697): dihydrolipoamide dehydrogenase-binding protein of pyruvate dehydrogenase complex [K13997]

This pathway is Microbial metabolism in diverse environments - Cebidichthys violaceus (monkeyface prickleback).
KEGG pathway cve01120

Modules complete in this genome
- Pentose phosphate pathway (Pentose phosphate cycle) (M00004)
- Pentose phosphate pathway, oxidative phase, glucose-6P => ribulose-5P (M00006)
- Pentose phosphate pathway, non-oxidative phase, fructose-6P => ribose-5P (M00007)
